# De Novo Triacylglycerol Biosynthesis TG(20:3(8Z,11Z,14Z)/22:5(4Z,7Z,10Z,13Z,16Z)/22:6(4Z,7Z,10Z,13Z,16Z,19Z)) (SMP0076774, PW077790)

Organism: Bos taurus
Category: Metabolic

## Reactions
1. NADH + Dihydroxyacetone phosphate + Hydrogen Ion => NAD + Glycerol 3-phosphate; enzyme: Glycerol-3-phosphate dehydrogenase [NAD(+)], cytoplasmic (GPD1)
2. Dihomo-gamma-Linolenoyl-CoA + Glycerol 3-phosphate => Coenzyme A + LPA(20:3(8Z,11Z,14Z)/0:0); enzyme: Dihydroxyacetone phosphate acyltransferase (GNPAT)
3. Transport: LPA(20:3(8Z,11Z,14Z)/0:0) [Mitochondrial Outer Membrane] => LPA(20:3(8Z,11Z,14Z)/0:0) [Endoplasmic Reticulum Membrane]
4. Osbondoyl-CoA + LPA(20:3(8Z,11Z,14Z)/0:0) => Coenzyme A + PA(20:3(8Z,11Z,14Z)/22:5(4Z,7Z,10Z,13Z,16Z)); enzyme: 1-acyl-sn-glycerol-3-phosphate acyltransferase alpha (AGPAT1)
5. Water + PA(20:3(8Z,11Z,14Z)/22:5(4Z,7Z,10Z,13Z,16Z)) => Phosphate + DG(20:3(8Z,11Z,14Z)/22:5(4Z,7Z,10Z,13Z,16Z)/0:0); enzyme: Lipin 1 (LPIN1)
6. Docosahexaenoyl-CoA + DG(20:3(8Z,11Z,14Z)/22:5(4Z,7Z,10Z,13Z,16Z)/0:0) => Coenzyme A + TG(20:3(8Z,11Z,14Z)/22:5(4Z,7Z,10Z,13Z,16Z)/22:6(4Z,7Z,10Z,13Z,16Z,19Z)); enzyme: Diacylglycerol O-acyltransferase 1 (DGAT1)

## Linked pathways
Glycolysis via Dihydroxyacetone phosphate

## Proteins
Glycerol-3-phosphate dehydrogenase [NAD(+)], cytoplasmic (GPD1, Q5EA88); Dihydroxyacetone phosphate acyltransferase (GNPAT, A4IF87); Lipin 1 (LPIN1, E1BPE8); Diacylglycerol O-acyltransferase 1 (DGAT1, Q8MK44); 1-acyl-sn-glycerol-3-phosphate acyltransferase alpha (AGPAT1, Q95JH2)

## Metabolites
Coenzyme A; DG(20:3(8Z,11Z,14Z)/22:5(4Z,7Z,10Z,13Z,16Z)/0:0); Dihomo-gamma-Linolenoyl-CoA; Dihydroxyacetone phosphate; Docosahexaenoyl-CoA; Glycerol 3-phosphate; Hydrogen Ion; LPA(20:3(8Z,11Z,14Z)/0:0); NAD; NADH; Osbondoyl-CoA; PA(20:3(8Z,11Z,14Z)/22:5(4Z,7Z,10Z,13Z,16Z)); Phosphate; TG(20:3(8Z,11Z,14Z)/22:5(4Z,7Z,10Z,13Z,16Z)/22:6(4Z,7Z,10Z,13Z,16Z,19Z)); Water

## Summary
A triglyceride (TG, triacylglycerol, TAG, or triacylglyceride) is an ester derived from glycerol and three fatty acids. Triglycerides are the main constituents of body fat in humans and other animals, as well as vegetable fat. They are also present in the blood to enable the bidirectional transference of adipose fat and blood glucose from the liver, and are a major component of human skin oils (Wikipedia). De novo biosynthesis of triglycerides is also known as the phosphatidic acid pathway, and it is mainly associated with the liver and adipose tissue. All membrane-localized enzymes are coloured dark green in the image. First, dihydroxyacetone phosphate (or glycerone phosphate) from glycolysis is used by the cytosolic enzyme glycerol-3-phosphate dehydrogenase [NAD(+)] to synthesize sn-glycerol 3-phosphate. Second, the mitochondrial outer membrane enzyme glycerol-3-phosphate acyltransferase esterifies an acyl-group to the sn-1 position of sn-glycerol 3-phosphate to form 1-acyl-sn-glycerol 3-phosphate (lysophosphatidic acid or LPA). The next three steps are localized to the endoplasmic reticulum membrane. The enzyme 1-acyl-sn-glycerol-3-phosphate acyltransferase converts LPA into phosphatidic acid (1,2-diacyl-sn-glycerol 3-phosphate) by esterifying an acyl-group to the sn-2 position of the glycerol backbone. Next, magnesium-dependent phosphatidate phosphatase catalyzes the conversion of phosphatidic acid into diacylglycerol. Last, the enzyme diacylglycerol O-acyltransferase synthesizes triacylglycerol from diacylglycerol and a fatty acyl-CoA.